Pathway: Nucleotide metabolism - Staphylococcus xylosus HKUOPL8
KEGG pathway sxy01232
Organism: Staphylococcus xylosus HKUOPL8 (Prokaryotes > Bacteria > Bacilli > Staphylococcus)
Projected from a reference pathway through KEGG orthologs, so not all of it need apply to this organism.
Class: Pathway map

[Deoxyribonucleotide biosynthesis, ADP/GDP/CDP/UDP => dATP/dGTP/dCTP/dUTP (module M00053, complete in this genome)]
1. ADP => dADP. dADP + Thioredoxin disulfide + H2O <=> Thioredoxin + ADP (R02017, EC 1.17.4.1). Catalysed by ribonucleoside-diphosphate reductase alpha chain: BE24_01415; ribonucleoside-diphosphate reductase beta chain: BE24_01420.
2. dADP <=> dATP. ATP + dADP <=> ADP + dATP (R01137, EC 2.7.4.6). Catalysed by nucleoside-diphosphate kinase: BE24_04715.
3. New starting compound: GDP => dGDP. dGDP + Thioredoxin disulfide + H2O <=> GDP + Thioredoxin (R02019, EC 1.17.4.1). Catalysed by ribonucleoside-diphosphate reductase alpha chain: BE24_01415; ribonucleoside-diphosphate reductase beta chain: BE24_01420.
4. dGDP <=> dGTP. ATP + dGDP <=> ADP + dGTP (R01857, EC 2.7.4.6). Catalysed by nucleoside-diphosphate kinase: BE24_04715.
5. New starting compound: CDP => dCDP. dCDP + Thioredoxin disulfide + H2O <=> Thioredoxin + CDP (R02024, EC 1.17.4.1). Catalysed by ribonucleoside-diphosphate reductase alpha chain: BE24_01415; ribonucleoside-diphosphate reductase beta chain: BE24_01420.
6. dCDP <=> dCTP. ATP + dCDP <=> ADP + dCTP (R02326, EC 2.7.4.6). Catalysed by nucleoside-diphosphate kinase: BE24_04715.
7. New starting compound: UDP <=> dUDP. dUDP + Thioredoxin disulfide + H2O <=> Thioredoxin + UDP (R02018, EC 1.17.4.1). Catalysed by ribonucleoside-diphosphate reductase alpha chain: BE24_01415; ribonucleoside-diphosphate reductase beta chain: BE24_01420.
8. dUDP <=> dUTP. ATP + dUDP <=> ADP + dUTP (R02331, EC 2.7.4.6). Catalysed by nucleoside-diphosphate kinase: BE24_04715.

[Pyrimidine deoxyribonucleotide biosynthesis, UDP => dTTP (module M00938, complete in this genome)]
1. UDP <=> dUDP. Reaction R02018 (BE24_01415, BE24_01420), as in step 7 of module M00053.
2. dUDP <=> dUTP. Reaction R02331 (BE24_04715), as in step 8 of module M00053.
3. dUTP => dUMP. dUTP + H2O <=> dUMP + Diphosphate (R02100, EC 3.6.1.23). Catalysed by dUTP diphosphatase: BE24_05380.
4. dUMP => dTMP. dUMP + 5,10-Methylenetetrahydrofolate <=> Dihydrofolate + dTMP (R02101, EC 2.1.1.45). Catalysed by thymidylate synthase: BE24_04540.
5. dTMP => dTDP. ATP + dTMP <=> ADP + dTDP (R02094, EC 2.7.4.9). Catalysed by dTMP kinase: BE24_07185.
6. dTDP <=> dTTP. ATP + dTDP <=> ADP + dTTP (R02093, EC 2.7.4.6). Catalysed by nucleoside-diphosphate kinase: BE24_04715.

[Pyrimidine ribonucleotide biosynthesis, UMP => UDP/UTP,CDP/CTP (module M00052, complete in this genome)]
1. UMP <=> UDP. ATP + UMP <=> ADP + UDP (R00158, EC 2.7.4.22). Catalysed by uridylate kinase: pyrH (BE24_03565).
2. UDP <=> UTP. ATP + UDP <=> ADP + UTP (R00156, EC 2.7.4.6). Catalysed by nucleoside-diphosphate kinase: BE24_04715.
3. UTP => CTP. ATP + UTP + Ammonia <=> ADP + Orthophosphate + CTP (R00571, EC 6.3.4.2). Catalysed by CTP synthase: BE24_08100. Alternatively: ATP + UTP + L-Glutamine + H2O <=> ADP + Orthophosphate + CTP + L-Glutamate (R00573, EC 6.3.4.2). Catalysed by CTP synthase: BE24_08100.
4. CTP <=> CDP. ATP + CDP <=> ADP + CTP (R00570, EC 2.7.4.6). Catalysed by nucleoside-diphosphate kinase: BE24_04715.

[Adenine ribonucleotide biosynthesis, IMP => ADP,ATP (module M00049, complete in this genome)]
1. IMP => N6-(1,2-Dicarboxyethyl)-AMP. GTP + IMP + L-Aspartate <=> GDP + Orthophosphate + N6-(1,2-Dicarboxyethyl)-AMP (R01135, EC 6.3.4.4). Catalysed by adenylosuccinate synthase: BE24_12400.
2. N6-(1,2-Dicarboxyethyl)-AMP => AMP. N6-(1,2-Dicarboxyethyl)-AMP <=> Fumarate + AMP (R01083, EC 4.3.2.2). Catalysed by adenylosuccinate lyase: BE24_07460.
3. AMP <=> ADP. ATP + AMP <=> 2 ADP (R00127, EC 2.7.4.3). Catalysed by adenylate kinase: BE24_08565.
4. ADP <=> ATP. ATP + NDP <=> ADP + Nucleoside triphosphate (R00331, EC 2.7.4.6). Catalysed by nucleoside-diphosphate kinase: BE24_04715.

[Guanine ribonucleotide biosynthesis, IMP => GDP,GTP (module M00050, partly present)]
1. IMP => Xanthosine 5'-phosphate. IMP + NAD+ + H2O <=> Xanthosine 5'-phosphate + NADH + H+ (R01130, EC 1.1.1.205). Catalysed by IMP dehydrogenase: BE24_13310.
2. Xanthosine 5'-phosphate => GMP. ATP + Xanthosine 5'-phosphate + Ammonia <=> AMP + Diphosphate + GMP (R01230, EC 6.3.5.2). Catalysed by GMP synthase (glutamine-hydrolysing): BE24_13315. Alternatively: ATP + Xanthosine 5'-phosphate + L-Glutamine + H2O <=> AMP + Diphosphate + GMP + L-Glutamate (R01231, EC 6.3.5.2). Catalysed by GMP synthase (glutamine-hydrolysing): BE24_13315.
3. GMP <=> GDP. Reaction R00332. No gene is listed for this step.
4. GDP <=> GTP. ATP + GDP <=> ADP + GTP (R00330, EC 2.7.4.6). Catalysed by nucleoside-diphosphate kinase: BE24_04715.

[Further reactions]
  Adenosine => Inosine. Adenosine + H2O <=> Inosine + Ammonia (R01560, EC 3.5.4.4). Catalysed by adenosine deaminase: BE24_12810; purine-nucleoside/S-methyl-5'-thioadenosine phosphorylase / adenosine deaminase: BE24_03190.
  Inosine <=> Hypoxanthine. Inosine + Orthophosphate <=> Hypoxanthine + alpha-D-Ribose 1-phosphate (R01863, EC 2.4.2.1). Catalysed by purine-nucleoside phosphorylase: BE24_08160; purine-nucleoside/S-methyl-5'-thioadenosine phosphorylase / adenosine deaminase: BE24_03190.
  Guanosine <=> Guanine. Guanosine + Orthophosphate <=> Guanine + alpha-D-Ribose 1-phosphate (R02147, EC 2.4.2.1). Catalysed by purine-nucleoside phosphorylase: BE24_08160; purine-nucleoside/S-methyl-5'-thioadenosine phosphorylase / adenosine deaminase: BE24_03190.
  Adenine <=> AMP. AMP + Diphosphate <=> Adenine + 5-Phospho-alpha-D-ribose 1-diphosphate (R00190, EC 2.4.2.7). Catalysed by adenine phosphoribosyltransferase: BE24_05850.
  Hypoxanthine => IMP. IMP + Diphosphate <=> Hypoxanthine + 5-Phospho-alpha-D-ribose 1-diphosphate (R01132, EC 2.4.2.8). Catalysed by hypoxanthine phosphoribosyltransferase: BE24_07045.
  GMP => IMP. IMP + Ammonia + NADP+ <=> GMP + NADPH + H+ (R01134, EC 1.7.1.7). Catalysed by GMP reductase: BE24_03975.
  Deoxyguanosine => dGMP. ATP + Deoxyguanosine <=> ADP + dGMP (R01967, EC 2.7.1.113). Catalysed by deoxyguanosine kinase: BE24_00540.
  Deoxyguanosine <=> Guanine. Deoxyguanosine + Orthophosphate <=> Guanine + 2-Deoxy-D-ribose 1-phosphate (R01969, EC 2.4.2.1). Catalysed by purine-nucleoside phosphorylase: BE24_08160.
  Guanine => GMP. GMP + Diphosphate <=> Guanine + 5-Phospho-alpha-D-ribose 1-diphosphate (R01229, EC 2.4.2.22, 2.4.2.8). Catalysed by hypoxanthine phosphoribosyltransferase: BE24_07045; xanthine phosphoribosyltransferase: BE24_13300.
  Uracil => UMP. UMP + Diphosphate <=> Uracil + 5-Phospho-alpha-D-ribose 1-diphosphate (R00966, EC 2.4.2.9). Catalysed by uracil phosphoribosyltransferase: upp (BE24_08030); pyrimidine operon attenuation protein / uracil phosphoribosyltransferase: BE24_03240.
  Uridine => UMP. ATP + Uridine <=> ADP + UMP (R00964, EC 2.7.1.48). Catalysed by uridine kinase: BE24_05725.
  Uridine => UMP. GTP + Uridine <=> GDP + UMP (R00968, EC 2.7.1.48). Catalysed by uridine kinase: BE24_05725.
  Uridine <=> Uracil. Uridine + Orthophosphate <=> Uracil + alpha-D-Ribose 1-phosphate (R01876, EC 2.4.2.2). Catalysed by pyrimidine-nucleoside phosphorylase: deoA (BE24_08150).
  Cytidine => CMP. ATP + Cytidine <=> ADP + CMP (R00513, EC 2.7.1.48). Catalysed by uridine kinase: BE24_05725.
  CMP <=> CDP. ATP + CMP <=> ADP + CDP (R00512, EC 2.7.4.25). Catalysed by CMP/dCMP kinase: BE24_04755.
  Cytidine => CMP. GTP + Cytidine <=> GDP + CMP (R00517, EC 2.7.1.48). Catalysed by uridine kinase: BE24_05725.
  Cytidine => Uridine. Cytidine + H2O <=> Uridine + Ammonia (R01878, EC 3.5.4.5). Catalysed by cytidine deaminase: BE24_05180.
  Cytidine <=> Cytosine. Cytidine + Orthophosphate <=> Cytosine + alpha-D-Ribose 1-phosphate (R02296, EC 2.4.2.2). Catalysed by pyrimidine-nucleoside phosphorylase: deoA.
  dCMP => dUMP. dCMP + H2O <=> dUMP + Ammonia (R01663, EC 3.5.4.12). Catalysed by dCMP deaminase: BE24_05630.
  dUMP => dUDP. ATP + dUMP <=> ADP + dUDP (R02098, EC 2.7.4.9). Catalysed by dTMP kinase: BE24_07185.
  Deoxyuridine => dUMP. ATP + Deoxyuridine <=> ADP + dUMP (R02099, EC 2.7.1.21). Catalysed by thymidine kinase: BE24_08065.
  Deoxycytidine => dCMP. ATP + Deoxycytidine <=> ADP + dCMP (R01666, EC 2.7.1.74). Catalysed by deoxyadenosine/deoxycytidine kinase: BE24_00535.
  dCMP <=> dCDP. ATP + dCMP <=> ADP + dCDP (R01665, EC 2.7.4.25). Catalysed by CMP/dCMP kinase: BE24_04755.
  Deoxycytidine => Deoxyuridine. Deoxycytidine + H2O <=> Deoxyuridine + Ammonia (R02485, EC 3.5.4.5). Catalysed by cytidine deaminase: BE24_05180.
  Thymidine => dTMP. ATP + Thymidine <=> ADP + dTMP (R01567, EC 2.7.1.21). Catalysed by thymidine kinase: BE24_08065.
  Thymidine <=> Thymine. Thymidine + Orthophosphate <=> Thymine + 2-Deoxy-D-ribose 1-phosphate (R01570, EC 2.4.2.2). Catalysed by pyrimidine-nucleoside phosphorylase: deoA.
  Adenosine <=> Adenine. Adenosine + Orthophosphate <=> Adenine + alpha-D-Ribose 1-phosphate (R01561, EC 2.4.2.1). Catalysed by purine-nucleoside phosphorylase: BE24_08160; purine-nucleoside/S-methyl-5'-thioadenosine phosphorylase / adenosine deaminase: BE24_03190.
  Xanthine => Xanthosine 5'-phosphate. Xanthosine 5'-phosphate + Diphosphate <=> Xanthine + 5-Phospho-alpha-D-ribose 1-diphosphate (R02142, EC 2.4.2.22, 2.4.2.8). Catalysed by hypoxanthine phosphoribosyltransferase: BE24_07045; xanthine phosphoribosyltransferase: BE24_13300.
  Xanthosine <=> Xanthine. Xanthosine + Orthophosphate <=> Xanthine + alpha-D-Ribose 1-phosphate (R02297, EC 2.4.2.1). Catalysed by purine-nucleoside phosphorylase: BE24_08160.
  ATP => dATP. ATP + Formate <=> dATP + CO2 + H2O (R11634, EC 1.1.98.6). Catalysed by ribonucleoside-triphosphate reductase (formate): BE24_11315.
  GTP => dGTP. GTP + Formate <=> dGTP + CO2 + H2O (R11633, EC 1.1.98.6). Catalysed by ribonucleoside-triphosphate reductase (formate): BE24_11315.
  UTP => dUTP. UTP + Formate <=> dUTP + CO2 + H2O (R11635, EC 1.1.98.6). Catalysed by ribonucleoside-triphosphate reductase (formate): BE24_11315.
  CTP => dCTP. CTP + Formate <=> dCTP + CO2 + H2O (R11636, EC 1.1.98.6). Catalysed by ribonucleoside-triphosphate reductase (formate): BE24_11315.
  XTP => Xanthosine 5'-phosphate. XTP + H2O <=> Xanthosine 5'-phosphate + Diphosphate (R02720, EC 3.6.1.66). Catalysed by XTP/dITP diphosphohydrolase: BE24_03050.
  dIDP <=> dITP. ATP + dIDP <=> ADP + dITP (R03530, EC 2.7.4.6). Catalysed by nucleoside-diphosphate kinase: BE24_04715.
  dITP => 2'-Deoxyinosine 5'-phosphate. dITP + H2O <=> 2'-Deoxyinosine 5'-phosphate + Diphosphate (R03531, EC 3.6.1.66). Catalysed by XTP/dITP diphosphohydrolase: BE24_03050.
  Deoxyinosine <=> Hypoxanthine. Deoxyinosine + Orthophosphate <=> Hypoxanthine + 2-Deoxy-D-ribose 1-phosphate (R02748, EC 2.4.2.1). Catalysed by purine-nucleoside phosphorylase: BE24_08160.
  IDP <=> ITP. ATP + IDP <=> ADP + ITP (R00722, EC 2.7.4.6). Catalysed by nucleoside-diphosphate kinase: BE24_04715.
  dAMP <=> dADP. ATP + dAMP <=> ADP + dADP (R01547, EC 2.7.4.3). Catalysed by adenylate kinase: BE24_08565.
  Deoxyadenosine => dAMP. ATP + Deoxyadenosine <=> ADP + dAMP (R02089, EC 2.7.1.76). Catalysed by deoxyadenosine/deoxycytidine kinase: BE24_00535.
  Deoxyadenosine => Deoxyinosine. Deoxyadenosine + H2O <=> Deoxyinosine + Ammonia (R02556, EC 3.5.4.4). Catalysed by adenosine deaminase: BE24_12810.
  Deoxyadenosine <=> Adenine. Deoxyadenosine + Orthophosphate <=> Adenine + 2-Deoxy-D-ribose 1-phosphate (R02557, EC 2.4.2.1). Catalysed by purine-nucleoside phosphorylase: BE24_08160.

[Modules complete in this genome]
  Adenine ribonucleotide biosynthesis, IMP => ADP,ATP (M00049)
  Pyrimidine ribonucleotide biosynthesis, UMP => UDP/UTP,CDP/CTP (M00052)
  Deoxyribonucleotide biosynthesis, ADP/GDP/CDP/UDP => dATP/dGTP/dCTP/dUTP (M00053)
  Pyrimidine deoxyribonucleotide biosynthesis, UDP => dTTP (M00938)
